One subsystem of Gut microbiome atlas model msp_0896, a genome-scale metabolic model of Candidatus Methanomassiliicoccus intestinalis (metagenomic species pangenome msp_0896): 36 reactions.
The model file names no subsystems; reactions are grouped by the subsystem or pathway that their identifiers have in BiGG, VMH, KEGG or MetaCyc, so a group may be only a fragment of its pathway.

1. 5-Aminolevulinate hydro-lyase(adding 5-aminolevulinate and, EC 4.2.1.24
   2 5-Aminolevulinate → 2 H2O + H+ + Porphobilinogen  (cytosol)

2. Porphobilinogen ammonia-lyase (polymerizing), EC 2.5.1.61, 4.3.1.8
   H2O + 4 Porphobilinogen → 4 NH3 + Hydroxymethylbilane  (cytosol)

3. Hydroxymethylbilane hydro-lyase(cyclizing), EC 4.2.1.75
   Hydroxymethylbilane ⇌ H2O + UroporphyrinogenIII  (cytosol)

4. S-Adenosyl-L-methionine:uroporphyrin-III C-methyltransferase, EC 2.1.1.107
   2 S-Adenosyl-L-methionine + UroporphyrinogenIII ⇌ 2 S-Adenosyl-homocysteine + 2 H+ + Precorrin 2  (cytosol)

5. S-Adenosyl-L-methionine:precorrin-4 C20-methyltransferase, EC 2.1.1.130
   S-Adenosyl-L-methionine + H+ + Precorrin 2 ⇌ S-Adenosyl-homocysteine + Precorrin 3A  (cytosol)

6. S-Adenosyl-L-methionine:1-precorrin-6Y C5,15-methyltransferase, EC 2.1.1.132
   2 S-Adenosyl-L-methionine + Precorrin 6B ⇌ CO2 + 2 S-Adenosyl-homocysteine + 2 H+ + Precorrin 8  (cytosol)

7. S-Adenosyl-L-methionine:precorrin-3B C17-methyltransferase, EC 2.1.1.131
   S-Adenosyl-L-methionine + Precorrin 3B ⇌ S-Adenosyl-homocysteine + 2 H+ + Precorrin 4  (cytosol)

8. S-adenosyl-L-methionine:precorrin-4 C11 methyltransferase, EC 2.1.1.133
   S-Adenosyl-L-methionine + Precorrin 4 ⇌ S-Adenosyl-homocysteine + H+ + Precorrin 5  (cytosol)

9. precorrin-3B C17-methyltransferase, EC 2.1.1.131
   S-Adenosyl-L-methionine + Cobalt-precorrin 3 ⇌ S-Adenosyl-homocysteine + H+ + Cobalt-precorrin 4  (cytosol)

10. cobalt-precorrin-4 methyltransferase, EC 2.1.1.133
   S-Adenosyl-L-methionine + Cobalt-precorrin 4 ⇌ S-Adenosyl-homocysteine + Cobalt-precorrin 5  (cytosol)

11. rxn07587, EC 2.1.1.195
   S-Adenosyl-homocysteine + H+ + Cobalt-precorrin 6 → S-Adenosyl-L-methionine + Cobalt-precorrin 5B  (cytosol)

12. coproporphyrinogen-III:S-adenosyl-L-methionine, EC 1.3.99.22
   2 S-Adenosyl-L-methionine + CoproporphyrinogenIII ⇌ 2 CO2 + 2 L-Methionine + ProtoporphyrinogenIX + 2 5'-Deoxyadenosine  (cytosol)

13. S-adenosyl-L-methionine:cobalt-factor-II C20-methyltransferase, EC 2.1.1.151
   S-Adenosyl-L-methionine + Cobalt-precorrin 2 ⇌ S-Adenosyl-homocysteine + Cobalt-factor III  (cytosol)

14. rxn07586, EC 3.7.1.12
   H+ + Acetaldehyde + Cobalt-precorrin 5B → H2O + Cobalt-precorrin 5  (cytosol)

15. Precorrin 8X 11,12-methylmutase, EC 5.4.1.2
   H+ + Precorrin 8 ⇌ Hydrogenobyrinate  (cytosol)

16. rxn06887, EC 6.3.5.9
   2 H2O + 2 ATP + 2 L-Glutamine + Hydrogenobyrinate ⇌ 2 ADP + 2 Phosphate + 2 L-Glutamate + 2 H+ + Hydrogenobyrinate diamide  (cytosol)

17. adenosylcobyric acid synthase (glutamine-hydrolysing), EC 6.3.5.10
   4 H2O + 4 ATP + 4 L-Glutamine + Adenosyl cobyrinate diamide ⇌ 4 ADP + 4 Phosphate + 4 L-Glutamate + 4 H+ + Adenosylcobyric acid  (cytosol)

18. L-Glutamate:tRNA(Glu) ligase (AMP-forming), EC 6.1.1.17, 6.1.1.24
   ATP + L-Glutamate + H+ + tRNA-Glu → PPi + AMP + L-Glutamyl-tRNA-Glu  (cytosol)

19. L-glutamate-semialdehyde: NADP+, EC 1.2.1.70
   NADPH + H+ + L-Glutamyl-tRNA-Glu ⇌ NADP + L-Glutamate1-semialdehyde + tRNA-Glu  (cytosol)

20. (S)-4-Amino-5-oxopentanoate 4,5-aminomutase, EC 5.4.3.8
   5-Aminolevulinate ⇌ L-Glutamate1-semialdehyde  (cytosol)

21. rxn06979, EC 6.3.1.-
   2 H2O + 2 ATP + 2 L-Glutamine + Cobyrinate ⇌ 2 ADP + 2 Phosphate + 2 L-Glutamate + 2 H+ + Cob(II)yrinate diamide  (cytosol)

22. cobaltochelatase, EC 6.6.1.2
   H2O + ATP + Co2+ + Hydrogenobyrinate diamide ⇌ ADP + Phosphate + 2 H+ + Cob(II)yrinate diamide  (cytosol)

23. adenosylcobyric acid:(R)-1-aminopropan-2-yl phosphate ligase, EC 6.3.1.10
   ATP + (R)-1-Aminopropan-2-yl phosphate + Adenosylcobyric acid ⇌ ADP + Phosphate + 2 H+ + Adenosyl cobinamide phosphate  (cytosol)

24. Adenosyl cobinamide phosphate guanyltransferase, EC 2.7.7.62
   GTP + H+ + Adenosyl cobinamide phosphate ⇌ PPi + Adenosylcobinamide-GDP  (cytosol)

25. Adenosylcobalamin 5'-phosphate synthase, EC 2.7.8.26
   alpha-Ribazole + Adenosylcobinamide-GDP ⇌ GMP + Calomide  (cytosol)

26. Uroporphyrinogen-III carboxy-lyase, EC 4.1.1.37
   4 H+ + UroporphyrinogenIII ⇌ 4 CO2 + CoproporphyrinogenIII  (cytosol)

27. Fe(II):oxygen oxidoreductase, EC 1.16.3.1
   O2 + 4 H+ + 4 Fe2+ → 2 H2O + 4 fe3  (cytosol)

28. Mg-protoporphyrin IX magnesium-lyase, EC 6.6.1.1
   H2O + ATP + Mg + Protoporphyrin ⇌ ADP + Phosphate + 3 H+ + Mg-protoporphyrin IX  (cytosol)

29. Uroporphyrinogen I carboxy-lyase, EC 4.1.1.37
   4 H+ + UroporphyrinogenI ⇌ 4 CO2 + CoproporphyrinogenI  (cytosol)

30. precorrin-6Y:NADP+ oxidoreductase, EC 1.3.1.54
   NADP + Precorrin 6B ⇌ NADPH + H+ + Precorrin 6A  (cytosol)

31. adenosylcobinamide amidohydrolase, EC 3.5.1.90
   H2O + Adenosyl cobinamide → 1-Aminopropan-2-ol + Adenosylcobyric acid  (cytosol)

32. sirohydrochlorin cobalt-lyase, EC 4.99.1.3
   Cobalt-precorrin 2 → 2 H+ + Co2+ + Sirohydrochlorin  (cytosol)

33. precorrin-6A reductase, EC 1.3.1.54
   NADPH + H+ + Cobalt-precorrin 6 ⇌ NADP + Cobalt-precorrin 6B  (cytosol)

34. precorrin-8X methylmutase, EC 5.4.1.2
   Cobalt-precorrin 8 ⇌ Cobyrinate  (cytosol)

35. L-threonine-O-3-phosphate carboxy-lyase, EC 4.1.1.81
   H+ + L-Threonine phosphate → CO2 + (R)-1-Aminopropan-2-yl phosphate  (cytosol)

36. adenosylcobyric acid:(R)-1-aminopropan-2-ol ligase (ADP-forming), EC 6.3.1.10
   ADP + Phosphate + H+ + Adenosyl cobinamide → ATP + 1-Aminopropan-2-ol + Adenosylcobyric acid  (cytosol)

Subsystem: Porphyrin and chlorophyll metabolism